One subsystem of (bigg2-clos)-(iHN637).seqplus (SystemsBioinformatics/metadraft), a genome-scale metabolic model of an organism or community that the file does not name: 7 reactions and 7 genes.

1. Precorrin-6A reductase, EC 1.3.1.54
   NADPH + H+ + Precorrin 6A → Precorrin 6B + NADP+  (cytosol)
   Genes: CLJU_RS15690

2. Precorrin-6Y C5,15-methyltransferase (decarboxylating), EC 2.1.1.132
   Precorrin 6B + 2 S-Adenosyl-L-methionine → CO2 + Precorrin 8 + 2 H+ + 2 S-Adenosyl-L-homocysteine  (cytosol)
   Genes: CLJU_RS15725 and CLJU_RS15720

3. Precorrin-2 C20-methyltransferase, EC 2.1.1.130
   Dihydrosirohydrochlorin + S-Adenosyl-L-methionine → Precorrin 3 A + H+ + S-Adenosyl-L-homocysteine  (cytosol)
   Genes: CLJU_RS15715

4. Precorrin-3B C17-methyltransferase, EC 2.1.1.131
   Precorrin 3B + S-Adenosyl-L-methionine → Precorrin 4 + 3 H+ + S-Adenosyl-L-homocysteine  (cytosol)
   Genes: CLJU_RS15700

5. Precorrin-4 C11-methyltransferase, EC 2.1.1.133
   Precorrin 4 + S-Adenosyl-L-methionine → H+ + Precorrin 5 + S-Adenosyl-L-homocysteine  (cytosol)
   Genes: CLJU_RS15710

6. Precorrin-6Y C5,15-methyltransferase (decarboxylating), EC 2.1.1.132
   Cobalt-dihydro-precorrin 6 + 2 S-Adenosyl-L-methionine → CO2 + Cobalt-precorrin 8 + H+ + 2 S-Adenosyl-L-homocysteine  (cytosol)
   Genes: CLJU_RS15725 and CLJU_RS15720

7. Oxygen Independent coproporphyrinogen-III oxidase
   Coproporphyrinogen III + 2 Ferredoxin (oxidized form 4:2) + 2 NADPH + 2 S-Adenosyl-L-methionine → 2 CO2 + Protoporphyrinogen IX + 2 Ferredoxin (reduced form 4:2) + 2 L-Methionine + 2 NADP+ + 2 H+ + 2 5'-Deoxyadenosine  (cytosol)
   Genes: CLJU_RS03910

Subsystem: Porphyrin and chlorophyll metabolism